Amino sugar and nucleotide sugar metabolism in Synechococcus sp. (strain ATCC 27144 / PCC 6301 / SAUG 1402/1)
Subsystem of Path2Models BMID000000140495, a genome-scale metabolic model of Synechococcus sp. (strain ATCC 27144 / PCC 6301 / SAUG 1402/1). It holds 34 reactions and 50 genes.
The model assigns no subsystems; reactions are grouped by the KEGG pathway of their KEGG reaction, so a group may be only a fragment of its pathway. Arrows are two-way because the pipeline did not curate directions.

- H(+) + GDP-4-dehydro-6-deoxy-alpha-D-mannose(2-) + NADPH ⇌ GDP-beta-L-fucose(2-) + NADP(+) in the intracellular. GDP-L-fucose:NADP+ 4-oxidoreductase (3,5-epimerizing) (EC 1.1.1.271), encoded by syc2390_d or MetaCyc_GCDQ_2446_MONOMER. KEGG R05692.
- H(+) + UDP-N-acetyl-3-O-(1-carboxylatovinyl)-alpha-D-glucosamine + NADPH ⇌ NADP(+) + UDP-N-acetyl-alpha-D-muramate in the intracellular. UDP-N-acetylmuramate:NADP+ oxidoreductase (EC 1.1.1.158), encoded by syc2351_d or MetaCyc_GCDQ_2407_MONOMER. KEGG R03192.
- H(+) + NADH(2-) + UDP-N-acetyl-3-O-(1-carboxylatovinyl)-alpha-D-glucosamine ⇌ UDP-N-acetyl-alpha-D-muramate + NAD(+) in the intracellular. UDP-N-acetylmuramate:NADP+ oxidoreductase (EC 1.1.1.158), encoded by syc2351_d. KEGG R03191.
- H2O + UDP-D-glucose(2-) + 2 NAD(+) ⇌ 3 H(+) + 2 NADH(2-) + UDP-alpha-D-glucuronate(3-) in the intracellular. UDP-glucose:NAD+ 6-oxidoreductase (EC 1.1.1.22), encoded by syc0570_d or MetaCyc_GCDQ_580_MONOMER. KEGG R00286.
- H2O + GDP-4-dehydro-6-deoxy-alpha-D-mannose(2-) ⇌ GDP-alpha-D-mannose in the intracellular. GDP-mannose 4,6-hydro-lyase (GDP-4-dehydro-6-deoxy-D-mannose-forming) (EC 4.2.1.47), encoded by syc0211_c or MetaCyc_GCDQ_217_MONOMER. KEGG R00888.
- H(+) + GTP + alpha-D-mannose 1-phosphate(2-) ⇌ diphosphate(3-) + GDP-alpha-D-mannose in the intracellular. GTP:alpha-D-mannose-1-phosphate guanylyltransferase (EC 2.7.7.13), encoded by syc0065_d or syc1022_c or syc2123_d or MetaCyc_GCDQ_67_MONOMER or MetaCyc_GCDQ_665_MONOMER. KEGG R00885.
- H(+) + GDP-alpha-D-mannose + phosphate ⇌ H(+) + GDP(2-) + alpha-D-mannose 1-phosphate(2-) in the intracellular. GDP:D-mannose-1-phosphate guanylyltransferase (EC 2.7.7.22), encoded by syc0065_d or syc1022_c or syc2123_d or MetaCyc_GCDQ_67_MONOMER or MetaCyc_GCDQ_665_MONOMER. KEGG R00883.
- alpha-D-mannose 1-phosphate(2-) ⇌ D-mannopyranose 6-phosphate(2-) in the intracellular. D-mannose 6-phosphate 1,6-phosphomutase (EC 5.4.2.8), encoded by syc1022_c or MetaCyc_GCDQ_289_MONOMER. KEGG R01818.
- beta-D-fructofuranose 6-phosphate(2-) ⇌ D-mannopyranose 6-phosphate(2-) in the intracellular. D-mannose-6-phosphate aldose-ketose-isomerase (EC 5.3.1.8), encoded by syc0065_d or MetaCyc_GCDQ_67_MONOMER. KEGG R00772, R01819.
- H(+) + diphosphate(3-) + CDP-D-glucose(2-) ⇌ H(+) + CTP(3-) + alpha-D-glucose 1-phosphate(2-) in the intracellular. CTP:alpha-D-glucose-1-phosphate cytidylyltransferase (EC 2.7.7.33), encoded by syc1440_d or MetaCyc_GCDQ_1473_MONOMER. KEGG R00956.
- alpha-D-glucose 6-phosphate(2-) ⇌ alpha-D-glucose 1-phosphate(2-) in the intracellular. alpha-D-Glucose 1-phosphate 1,6-phosphomutase (EC 5.4.2.10, 5.4.2.2, 5.4.2.5, 5.4.2.6, 5.4.2.8), encoded by syc1350_d or MetaCyc_GCDQ_289_MONOMER or MetaCyc_GCDQ_1380_MONOMER. KEGG R00959.
- H(+) + ATP + alpha-D-glucose 1-phosphate(2-) ⇌ diphosphate(3-) + ADP-D-glucose in the intracellular. ATP:alpha-D-glucose-1-phosphate adenylyltransferase (EC 2.7.7.27), encoded by syc0921_d or MetaCyc_GCDQ_938_MONOMER. KEGG R00948.
- H(+) + diphosphate(3-) + UDP-N-acetyl-alpha-D-glucosamine(2-) ⇌ H(+) + UTP (3-) + N-acetyl-alpha-D-glucosamine 1-phosphate(2-) in the intracellular. UTP:N-acetyl-alpha-D-glucosamine-1-phosphate uridylyltransferase (EC 2.7.7.23), encoded by syc1224_d or MetaCyc_GCDQ_1252_MONOMER. KEGG R00416.
- H(+) + CoA + N-acetyl-alpha-D-glucosamine 1-phosphate(2-) ⇌ acetyl-CoA(4-) + alpha-D-glucosamine 1-phosphate(1-) in the intracellular. Acetyl-CoA:D-glucosamine-1-phosphate N-acetyltransferase (EC 2.3.1.157), encoded by syc1224_d or MetaCyc_GCDQ_1252_MONOMER. KEGG R05332.
- H(+) + CoA + N-acetyl-D-glucosamine 6-phosphate ⇌ acetyl-CoA(4-) + 2-ammonio-2-deoxy-D-glucopyranose 6-phosphate(1-) in the intracellular. acetyl-CoA:D-glucosamine-6-phosphate N-acetyltransferase (EC 2.3.1.4), encoded by syc1078_d. KEGG R02058.
- L-glutamine zwitterion + beta-D-fructofuranose 6-phosphate(2-) ⇌ 2-ammonio-2-deoxy-D-glucopyranose 6-phosphate(1-) + L-glutamate in the intracellular. L-glutamine:D-fructose-6-phosphate isomerase (deaminating) (EC 2.6.1.16), encoded by syc0987_d or syc0446_d or MetaCyc_GCDQ_1011_MONOMER. KEGG R00768.
- H2O + 2-ammonio-2-deoxy-D-glucopyranose 6-phosphate(1-) ⇌ NH4(+) + beta-D-fructofuranose 6-phosphate(2-) in the intracellular. D-glucosamine-6-phosphate aminohydrolase (ketol isomerizing) (EC 3.5.99.6), encoded by syc0446_d or syc0987_d or MetaCyc_GCDQ_455_MONOMER. KEGG R00765.
- beta-D-fructofuranose 6-phosphate(2-) ⇌ alpha-D-glucose 6-phosphate(2-) in the intracellular. alpha-D-Glucose 6-phosphate ketol-isomerase (EC 5.3.1.9), encoded by syc2066_c or MetaCyc_GCDQ_2120_MONOMER. KEGG R02740.
- H(+) + alpha-D-glucose 6-phosphate(2-) + ADP ⇌ ATP + alpha-D-glucose in the intracellular. ATP:alpha-D-glucose 6-phosphotransferase (EC 2.7.1.1, 2.7.1.2), encoded by syc1291_c or syc1981_c. KEGG R01786.
- an oligophosphate + alpha-D-glucose ⇌ an oligophosphate + alpha-D-glucose 6-phosphate(2-) in the intracellular. Polyphosphate:D-glucose 6-phosphotransferase (EC 2.7.1.63), encoded by syc1291_c or syc1981_c. KEGG R02189.
- H(+) + ADP + beta-D-fructofuranose 6-phosphate(2-) ⇌ beta-D-fructofuranose + ATP in the intracellular. ATP:D-fructose 6-phosphotransferase (EC 2.7.1.1, 2.7.1.4), encoded by syc1388_c. KEGG R00760, R00867.
- H2O + N-acetyl-D-glucosamine 6-phosphate ⇌ acetate + 2-ammonio-2-deoxy-D-glucopyranose 6-phosphate(1-) in the intracellular. N-Acetyl-D-glucosamine-6-phosphate amidohydrolase (EC 3.5.1.25), encoded by syc1078_d or MetaCyc_GCDQ_1102_MONOMER. KEGG R02059.
- alpha-D-glucosamine 1-phosphate(1-) ⇌ 2-ammonio-2-deoxy-D-glucopyranose 6-phosphate(1-) in the intracellular. D-Glucosamine 1-phosphate 1,6-phosphomutase (EC 5.4.2.10, 5.4.2.2), encoded by syc1960_c or MetaCyc_GCDQ_2013_MONOMER. KEGG R02060.
- H(+) + diphosphate(3-) + UDP-D-glucose(2-) ⇌ H(+) + UTP (3-) + alpha-D-glucose 1-phosphate(2-) in the intracellular. UTP:alpha-D-glucose-1-phosphate uridylyltransferase (EC 2.7.7.9), encoded by MetaCyc_GCDQ_2178_MONOMER. KEGG R00289.
- alpha-D-galactose 1-phosphate(2-) + UDP-D-glucose(2-) ⇌ alpha-D-glucose 1-phosphate(2-) + UDP-alpha-D-galactose in the intracellular. UDP-glucose:alpha-D-galactose-1-phosphate uridylyltransferase (EC 2.7.7.12), no gene assigned. KEGG R00955.
- UDP-D-glucose(2-) ⇌ UDP-alpha-D-galactose in the intracellular. UDP-glucose 4-epimerase (EC 5.1.3.2), encoded by syc1193_c or MetaCyc_GCDQ_1220_MONOMER. KEGG R00291.
- H2O + UDP-N-acetyl-alpha-D-glucosamine(2-) ⇌ H(+) + UDP + N-acetyl-alpha-D-mannosamine in the intracellular. UDP-N-acetyl-D-glucosamine 2-epimerase (EC 3.2.1.-, 3.2.1.183, 5.1.3.14), encoded by syc0969_c or MetaCyc_GCDQ_993_MONOMER. KEGG R00414.
- H(+) + N-acetyl-D-mannosamine-6-phosphate + ADP ⇌ ATP + N-acetyl-alpha-D-mannosamine in the intracellular. ATP:N-acyl-D-mannosamine 6-phosphotransferase (EC 2.7.1.59, 2.7.1.60), encoded by MetaCyc_GCDQ_2035_MONOMER. KEGG R02705.
- H2O + UDP-alpha-D-6-sulfoquinovose ⇌ UDP-D-glucose(2-) + HSO(3)(-) in the intracellular. UDP-6-sulfo-6-deoxyglucose sulfohydrolase (EC 3.13.1.1), encoded by syc0945_c. KEGG R05775.
- UDP-N-acetyl-alpha-D-glucosamine(2-) ⇌ UDP-N-acetyl-alpha-D-mannosamine in the intracellular. UDP-N-acetyl-D-glucosamine 2-epimerase (EC 5.1.3.14), encoded by syc0969_c or MetaCyc_GCDQ_993_MONOMER. KEGG R00420.
- UDP-N-acetyl-alpha-D-glucosamine(2-) + phosphoenolpyruvate ⇌ UDP-N-acetyl-3-O-(1-carboxylatovinyl)-alpha-D-glucosamine + phosphate in the intracellular. Phosphoenolpyruvate:UDP-N-acetyl-D-glucosamine 1-carboxyvinyl-transferase (EC 2.5.1.7), encoded by syc0815_c or MetaCyc_GCDQ_829_MONOMER. KEGG R00660.
- N-acetyl-D-glucosamine 6-phosphate ⇌ N-acetyl-D-mannosamine-6-phosphate in the intracellular. N-Acetyl-D-glucosamine 6-phosphate 2-epimerase (EC 5.1.3.9), encoded by syc1640_d or MetaCyc_GCDQ_1683_MONOMER. KEGG R02087.
- (R)-lactate + N-acetyl-D-glucosamine 6-phosphate ⇌ N-acetyl-beta-muramate 6-phosphate + H2O in the intracellular. N-acetylmuramate 6-phosphate hydro-lyase (N-acetyl-D-glucosamine 6-phosphate forming) (EC 4.2.1.126), encoded by syc1533_d or MetaCyc_GCDQ_1568_MONOMER. KEGG R08555.
- CDP-4-dehydro-6-deoxy-D-glucose(2-) + H2O ⇌ CDP-D-glucose(2-) in the intracellular. CDPglucose 4,6-hydro-lyase (EC 4.2.1.45), encoded by syc1441_d or MetaCyc_GCDQ_1474_MONOMER. KEGG R02426.

Genes: syc2066_c, MetaCyc_GCDQ_2120_MONOMER, syc1350_d, MetaCyc_GCDQ_289_MONOMER, MetaCyc_GCDQ_1380_MONOMER, syc1291_c, syc1981_c, syc0570_d, MetaCyc_GCDQ_580_MONOMER, syc1388_c, syc0065_d, MetaCyc_GCDQ_67_MONOMER, syc1022_c, syc2390_d, MetaCyc_GCDQ_2446_MONOMER, syc0211_c, MetaCyc_GCDQ_217_MONOMER, syc2123_d, MetaCyc_GCDQ_665_MONOMER, syc1193_c, MetaCyc_GCDQ_1220_MONOMER, syc0987_d, syc0446_d, MetaCyc_GCDQ_1011_MONOMER, syc1440_d, MetaCyc_GCDQ_1473_MONOMER, syc0921_d, MetaCyc_GCDQ_938_MONOMER, syc1224_d, MetaCyc_GCDQ_1252_MONOMER, syc0969_c, MetaCyc_GCDQ_993_MONOMER, MetaCyc_GCDQ_455_MONOMER, syc1078_d, MetaCyc_GCDQ_1102_MONOMER, syc1960_c, MetaCyc_GCDQ_2013_MONOMER, syc0945_c, syc0815_c, MetaCyc_GCDQ_829_MONOMER, syc2351_d, MetaCyc_GCDQ_2407_MONOMER, syc1640_d, MetaCyc_GCDQ_1683_MONOMER, syc1533_d, MetaCyc_GCDQ_1568_MONOMER, syc1441_d, MetaCyc_GCDQ_1474_MONOMER, MetaCyc_GCDQ_2035_MONOMER, MetaCyc_GCDQ_2178_MONOMER